479437.5 (emmamglass/PATHGENN): Biotin metabolism
Organism: Eggerthella lenta DSM 2243
4 reactions and 5 genes.
The model file names no subsystems; reactions are grouped by the subsystem or pathway that their identifiers have in BiGG, VMH, KEGG or MetaCyc, so a group may be only a fragment of its pathway.
The model names genes by KEGG entries, such as ele:Elen_2684. These are probably homologs, not this organism's own genes.

1. Biotin:CoA ligase (AMP-forming) (rxn00792_c), EC 6.2.1.11, 6.3.4.10, 6.3.4.11
   BIOT + ATP => Biotinyl-5-AMP + PPi  (cytosol)
   Genes: ele:Elen_2684 or wci:WS105_0555 or ele:Elen_2894

2. Biotinyl-5'-AMP:apo-[carboxylase] ligase (AMP-forming) (rxn06864_c), EC 6.3.4.10, 6.3.4.11, 6.3.4.15
   Apo-[carboxylase] + Biotinyl-5-AMP <=> Holo-[carboxylase] + AMP + 2 H+  (cytosol)
   Genes: ele:Elen_2684 or wci:WS105_0555 or ele:Elen_2894

3. Pimelyl-[Acyl-Carrier Protein] Methyl Ester Hydrolase (rxn16573_c), EC 3.1.1.85
   O-[S-(6-methoxycarbonylhexanoyl)pantetheine-4'-phosphoryl]-L-serine(1-) residue + H2O <=> 7-Hydroxy-7-oxoheptanoyl-[acyl-carrier protein] + Methanol  (cytosol)
   Genes: fad:CDH04_04940

4. 7,8-Diaminononanoate:carbon-dioxide cyclo-ligase (rxn27785_c), EC 6.3.3.3
   7-8-Diaminononanoate + ATP + CO2 => Dethiobiotin + ADP + Phosphate + 3 H+  (cytosol)
   Genes: sgl:SG1466

Genes: ele:Elen_2684, wci:WS105_0555, ele:Elen_2894, fad:CDH04_04940, sgl:SG1466